1946064.0 (lanl/friendlyNets): Biotin metabolism
Organism: Atopobium sp. UBA1382
5 reactions and 1 gene.
The model file names no subsystems; reactions are grouped by the subsystem or pathway that their identifiers have in BiGG, VMH, KEGG or MetaCyc, so a group may be only a fragment of its pathway.

1. Biotin:CoA ligase (AMP-forming) (rxn00792_c0), EC 6.2.1.11, 6.3.4.10, 6.3.4.11
   BIOT + ATP → PPi + Biotinyl-5-AMP  (cytosol)
   Genes: QUC03570.1

2. Biotinyl-5'-AMP:apo-[carboxylase] ligase (AMP-forming) (rxn06864_c0), EC 6.3.4.10, 6.3.4.11, 6.3.4.15
   Biotinyl-5-AMP + Apo-[carboxylase] ⇌ AMP + H+ + Holo-[carboxylase]  (cytosol)
   Genes: QUC03570.1

3. pimelyl-[acyl-carrier protein] methyl ester hydrolase (rxn16573_c0), EC 3.1.1.85
   O-[S-(6-methoxycarbonylhexanoyl)pantetheine-4'-phosphoryl]-L-serine(1-) residue + H2O → Methanol + 7-Hydroxy-7-oxoheptanoyl-[acyl-carrier protein]  (cytosol)

4. RXN-11484 (rxn21864_c0), EC 2.3.1.47
   L-Alanine + H+ + 7-Hydroxy-7-oxoheptanoyl-[acyl-carrier protein] → CO2 + 8-Amino-7-oxononanoate + ACP  (cytosol)

5. S-Adenosyl-L-methionine:8-amino-7-oxononanoate aminotransferase (rxn02312_c0), EC 2.6.1.62
   8-Amino-7-oxononanoate + S-Adenosyl-L-methionine → 7-8-Diaminononanoate + S-Adenosyl-4-methylthio-2-oxobutanoate  (cytosol)